# Polyketide sugar unit biosynthesis - Phaeobacter sp. LSS9
KEGG pathway phq00523
Organism: Phaeobacter sp. LSS9 (Prokaryotes > Bacteria > Alphaproteobacteria > Phaeobacter)
The steps and any description are KEGG's general ones. This genome's genes are matched to them by orthology.
Class: Metabolism > Metabolism of terpenoids and polyketides

dTDP-L-Rha biosynthesis, Glc-1P => dTDP-L-Rha (module M00793, complete in this genome)
1) D-Glucose 1-phosphate => dTDP-glucose. dTTP + D-Glucose 1-phosphate <=> Diphosphate + dTDP-glucose (R02328, EC 2.7.7.24). Catalysed by glucose-1-phosphate thymidylyltransferase: rfbA (D1820_18415).
2) dTDP-glucose => dTDP-4-oxo-6-deoxy-D-glucose. dTDP-glucose <=> dTDP-4-oxo-6-deoxy-D-glucose + H2O (R06513, EC 4.2.1.46). Catalysed by dTDP-glucose 4,6-dehydratase: rfbB (D1820_18430).
3) dTDP-4-oxo-6-deoxy-D-glucose <=> dTDP-4-dehydro-beta-L-rhamnose (R06514, EC 5.1.3.13). Catalysed by dTDP-4-dehydrorhamnose 3,5-epimerase: rfbC (D1820_18435).
4) dTDP-4-dehydro-beta-L-rhamnose => dTDP-L-rhamnose. dTDP-L-rhamnose + NADP+ <=> dTDP-4-dehydro-beta-L-rhamnose + NADPH + H+ (R02777, EC 1.1.1.133). Catalysed by dTDP-4-dehydrorhamnose reductase: rfbD (D1820_18420).

Modules complete in this genome
* dTDP-L-Rha biosynthesis, Glc-1P => dTDP-L-Rha (M00793)
